Metabolic pathways - Streptomyces aquilus (part 5 of 10)
KEGG pathway saqu01100
Organism: Streptomyces aquilus (Prokaryotes > Bacteria > Actinomycetota > Streptomyces)
Projected from a reference pathway through KEGG orthologs, so not all of it need apply to this organism.

[Pyrimidine degradation, uracil => beta-alanine, thymine => 3-aminoisobutanoate (module M00046, partly present)]
2) 5,6-Dihydrouracil <=> 3-Ureidopropionate. 5,6-Dihydrouracil + H2O <=> 3-Ureidopropionate (R02269, EC 3.5.2.2). Catalysed by dihydropyrimidinase: hydA (EJC51_37675).
3) 3-Ureidopropionate <=> beta-Alanine. 3-Ureidopropionate + H2O <=> beta-Alanine + CO2 + Ammonia (R00905, EC 3.5.1.6). Catalysed by beta-ureidopropionase: EJC51_37655, EJC51_37670; beta-ureidopropionase / N-carbamoyl-L-amino-acid hydrolase: EJC51_20940.
4) New starting compound: Thymine <=> (R)-5,6-Dihydrothymine. Reaction R01415 or R11026. No gene is listed for this step.
5) (R)-5,6-Dihydrothymine <=> (R)-3-Ureidoisobutyrate. (R)-5,6-Dihydrothymine + H2O <=> (R)-3-Ureidoisobutyrate (R03055, EC 3.5.2.2). Catalysed by dihydropyrimidinase: hydA.
6) (R)-3-Ureidoisobutyrate <=> (R)-3-Amino-2-methylpropanoate. (R)-3-Ureidoisobutyrate + H2O <=> (R)-3-Amino-2-methylpropanoate + CO2 + Ammonia (R04666, EC 3.5.1.6). Catalysed by beta-ureidopropionase: EJC51_37655, EJC51_37670; beta-ureidopropionase / N-carbamoyl-L-amino-acid hydrolase: EJC51_20940.

[Tryptophan metabolism, tryptophan => kynurenine => 2-aminomuconate (module M00038, partly present)]
1) L-Tryptophan <=> L-Formylkynurenine. Reaction R00678 (EJC51_26385), as in step 1 of module M00912.
2) L-Formylkynurenine <=> L-Kynurenine. Reaction R01959. No gene is listed for this step.
3) L-Kynurenine <=> 3-Hydroxy-L-kynurenine. Reaction R01960. No gene is listed for this step.
4) 3-Hydroxy-L-kynurenine <=> 3-Hydroxyanthranilate. Reaction R02668 (kynU), as in step 4 of module M00912.
5) 3-Hydroxyanthranilate <=> 2-Amino-3-carboxymuconate semialdehyde. Reaction R02665. No gene is listed for this step.
6) 2-Amino-3-carboxymuconate semialdehyde <=> 2-Aminomuconate semialdehyde. 2-Amino-3-carboxymuconate semialdehyde <=> 2-Aminomuconate semialdehyde + CO2 (R04323, EC 4.1.1.45). Catalysed by aminocarboxymuconate-semialdehyde decarboxylase: EJC51_08345.
7) 2-Aminomuconate semialdehyde <=> 2-Aminomuconate. 2-Aminomuconate semialdehyde + NAD+ + H2O <=> 2-Aminomuconate + H+ + NADH (R03889, EC 1.2.1.32). Catalysed by aminomuconate-semialdehyde/2-hydroxymuconate-6-semialdehyde dehydrogenase: EJC51_43200.

[Tyrosine degradation, tyrosine => homogentisate (module M00044, partly present)]
1) L-Tyrosine <=> 3-(4-Hydroxyphenyl)pyruvate. L-Tyrosine + 2-Oxoglutarate <=> 3-(4-Hydroxyphenyl)pyruvate + L-Glutamate (R00734, EC 2.6.1.1, 2.6.1.9). Catalysed by aspartate aminotransferase: EJC51_28940; histidinol-phosphate aminotransferase: EJC51_12425, EJC51_13875, hisC.
2) 3-(4-Hydroxyphenyl)pyruvate <=> Homogentisate. 3-(4-Hydroxyphenyl)pyruvate + Oxygen <=> Homogentisate + CO2 (R02521, EC 1.13.11.27). Catalysed by 4-hydroxyphenylpyruvate dioxygenase: hppD (EJC51_19960), hppD (EJC51_42815).
3) Homogentisate <=> 4-Maleylacetoacetate. Homogentisate + Oxygen <=> 4-Maleylacetoacetate (R02519, EC 1.13.11.5). Catalysed by homogentisate 1,2-dioxygenase: EJC51_11435, EJC51_42805.
4) 4-Maleylacetoacetate <=> 4-Fumarylacetoacetate. Reaction R03181. No gene is listed for this step.
5) 4-Fumarylacetoacetate <=> Acetoacetate + Fumarate. Acetoacetate + Fumarate <=> 4-Fumarylacetoacetate + H2O (R01364, EC 3.7.1.2). Catalysed by fumarylacetoacetase: fahA (EJC51_28640), fahA (EJC51_42795).

[Fatty acid biosynthesis, initiation (module M00082, partly present)]
1) Acetyl-CoA <=> Malonyl-CoA. ATP + Acetyl-CoA + HCO3- <=> ADP + Orthophosphate + Malonyl-CoA (R00742, EC 6.4.1.2). Catalysed by acetyl-CoA/propionyl-CoA/long-chain acyl-CoA carboxylase, biotin carboxylase, biotin carboxyl carrier protein: EJC51_30500.
2) Malonyl-CoA <=> Malonyl-[acyl-carrier protein]. Malonyl-CoA + Acyl-carrier protein <=> CoA + Malonyl-[acyl-carrier protein] (R01626, EC 2.3.1.39). Catalysed by [acyl-carrier-protein] S-malonyltransferase: EJC51_15810, EJC51_36210, EJC51_44010.
3) From the substrate of step 1: Acetyl-CoA <=> Acetyl-[acyl-carrier protein]. Reaction R01624. No gene is listed for this step.
4) Acetyl-[acyl-carrier protein] + Malonyl-[acyl-carrier protein] <=> Acetoacetyl-[acp]. Acetyl-[acyl-carrier protein] + Malonyl-[acyl-carrier protein] <=> Acetoacetyl-[acp] + CO2 + Acyl-carrier protein (R04355, EC 2.3.1.179). Catalysed by 3-oxoacyl-[acyl-carrier-protein] synthase II: EJC51_15825, EJC51_32635, EJC51_43440.
* Alternative to steps 3-4: Acetyl-CoA + Malonyl-[acyl-carrier protein] <=> Acetoacetyl-[acp]. Acetyl-CoA + Malonyl-[acyl-carrier protein] <=> Acetoacetyl-[acp] + CoA + CO2 (R10707, EC 2.3.1.180). Catalysed by 3-oxoacyl-[acyl-carrier-protein] synthase III: EJC51_15150, EJC51_15815, EJC51_38350, EJC51_43850.

[Semi-phosphorylative Entner-Doudoroff pathway, gluconate => glycerate-3P (module M00308, partly present)]
1) D-Gluconic acid <=> 2-Dehydro-3-deoxy-D-gluconate. Reaction R01538. No gene is listed for this step.
2) 2-Dehydro-3-deoxy-D-gluconate <=> 2-Dehydro-3-deoxy-6-phospho-D-gluconate. ATP + 2-Dehydro-3-deoxy-D-gluconate <=> ADP + 2-Dehydro-3-deoxy-6-phospho-D-gluconate (R01541, EC 2.7.1.45). Catalysed by 2-dehydro-3-deoxygluconokinase: EJC51_03505, EJC51_30865.
3) 2-Dehydro-3-deoxy-6-phospho-D-gluconate <=> D-Glyceraldehyde 3-phosphate + Pyruvate (R05605, EC 4.1.2.14). Catalysed by 2-dehydro-3-deoxyphosphogluconate aldolase / (4S)-4-hydroxy-2-oxoglutarate aldolase: eda (EJC51_03510), EJC51_15300.
4) D-Glyceraldehyde 3-phosphate <=> 3-Phospho-D-glyceroyl phosphate. Reaction R01061 (gap, EJC51_06810), as in step 6 of module M00001.
5) 3-Phospho-D-glyceroyl phosphate <=> 3-Phospho-D-glycerate. Reaction R01512 (EJC51_12940), as in step 7 of module M00001.

[Molybdenum cofactor biosynthesis, GTP => molybdenum cofactor (module M00880, partly present)]
1) GTP <=> (8S)-3',8-Cyclo-7,8-dihydroguanosine 5'-triphosphate. GTP + S-Adenosyl-L-methionine + Reduced acceptor <=> (8S)-3',8-Cyclo-7,8-dihydroguanosine 5'-triphosphate + 5'-Deoxyadenosine + L-Methionine + Acceptor (R09394, EC 4.1.99.22). Catalysed by GTP 3',8-cyclase: moaA (EJC51_12160).
2) (8S)-3',8-Cyclo-7,8-dihydroguanosine 5'-triphosphate <=> Precursor Z. (8S)-3',8-Cyclo-7,8-dihydroguanosine 5'-triphosphate + H2O <=> Precursor Z + Diphosphate (R11372, EC 4.6.1.17). Catalysed by cyclic pyranopterin monophosphate synthase: moaC (EJC51_21640).
3) Precursor Z <=> Molybdopterin. Precursor Z + 2 Thiocarboxy-[sulfur-carrier protein] <=> Molybdopterin + 2 Sulfur-carrier protein (R09395, EC 2.8.1.12). Catalysed by molybdopterin synthase catalytic subunit: EJC51_32005.
4) Molybdopterin <=> Adenylated molybdopterin. Reaction R09726. No gene is listed for this step.
5) Adenylated molybdopterin <=> Molybdoenzyme molybdenum cofactor. Adenylated molybdopterin + Molybdate <=> Molybdoenzyme molybdenum cofactor + AMP + H2O (R09735, EC 2.10.1.1). Catalysed by molybdopterin molybdotransferase: EJC51_21645, EJC51_25120.

[Ergothioneine biosynthesis, bacteria, histidine => ergothioneine (module M01062, partly present)]
1) L-Glutamate + L-Cysteine <=> gamma-L-Glutamyl-L-cysteine. ATP + L-Glutamate + L-Cysteine <=> ADP + Orthophosphate + gamma-L-Glutamyl-L-cysteine (R00894, EC 6.3.2.2). Catalysed by glutamate---cysteine ligase / carboxylate-amine ligase: EJC51_05550.
2) New starting compound: L-Histidine <=> Hercynine. L-Histidine + 3 S-Adenosyl-L-methionine + H+ <=> Hercynine + 3 S-Adenosyl-L-homocysteine (R01169, EC 2.1.1.44). Catalysed by L-histidine Nalpha-methyltransferase: egtD (EJC51_40705).
3) gamma-L-Glutamyl-L-cysteine + Hercynine <=> gamma-L-Glutamyl-S-(hercyn-2-yl)-L-cysteine S-oxide. Hercynine + gamma-L-Glutamyl-L-cysteine + Oxygen <=> gamma-L-Glutamyl-S-(hercyn-2-yl)-L-cysteine S-oxide + H2O (R11013, EC 1.14.99.50). Catalysed by gamma-glutamyl hercynylcysteine S-oxide synthase: EJC51_40715.
4) gamma-L-Glutamyl-S-(hercyn-2-yl)-L-cysteine S-oxide <=> S-(Hercyn-2-yl)-L-cysteine S-oxide. gamma-L-Glutamyl-S-(hercyn-2-yl)-L-cysteine S-oxide + H2O <=> S-(Hercyn-2-yl)-L-cysteine S-oxide + L-Glutamate (R11021, EC 3.5.1.118). Catalysed by gamma-glutamyl hercynylcysteine S-oxide hydrolase: egtC (EJC51_40710).
5) S-(Hercyn-2-yl)-L-cysteine S-oxide <=> Ergothioneine. Reaction R11023. No gene is listed for this step.

[Phenylalanine biosynthesis, chorismate => phenylpyruvate => phenylalanine (module M00024, partly present)]
1) Chorismate <=> Prephenate (R01715, EC 5.4.99.5). Catalysed by chorismate mutase: EJC51_13585; chorismate mutase: EJC51_29635, EJC51_34595; chorismate mutase: aroH (EJC51_11795).
2) Prephenate <=> Phenylpyruvate. Prephenate <=> Phenylpyruvate + H2O + CO2 (R01373, EC 4.2.1.51). Catalysed by prephenate dehydratase: pheA (EJC51_24365).
3) Phenylpyruvate <=> L-Phenylalanine. L-Phenylalanine + 2-Oxoglutarate <=> Phenylpyruvate + L-Glutamate (R00694, EC 2.6.1.1, 2.6.1.9). Catalysed by aspartate aminotransferase: EJC51_28940; histidinol-phosphate aminotransferase: EJC51_12425, EJC51_13875, hisC.

[C1-unit interconversion, prokaryotes (module M00140, partly present)]
1) Tetrahydrofolate <=> 5,10-Methylenetetrahydrofolate. Reaction R00945 (EJC51_07150, EJC51_29995, EJC51_32830, EJC51_33490), as in step 4 of module M00975.
2) 5,10-Methylenetetrahydrofolate <=> 5,10-Methenyltetrahydrofolate. 5,10-Methylenetetrahydrofolate + NADP+ <=> 5,10-Methenyltetrahydrofolate + NADPH (R01220, EC 1.5.1.5). Catalysed by methylenetetrahydrofolate dehydrogenase (NADP+) / methenyltetrahydrofolate cyclohydrolase: EJC51_07180, EJC51_29865, EJC51_41710, EJC51_43245.
3) 5,10-Methenyltetrahydrofolate <=> 10-Formyltetrahydrofolate. 5,10-Methenyltetrahydrofolate + H2O <=> 10-Formyltetrahydrofolate + H+ (R01655, EC 3.5.4.9). Catalysed by methylenetetrahydrofolate dehydrogenase (NADP+) / methenyltetrahydrofolate cyclohydrolase: EJC51_07180, EJC51_29865, EJC51_41710, EJC51_43245.
4) 10-Formyltetrahydrofolate <=> Tetrahydrofolate. Reaction R00943. No gene is listed for this step.

[Histidine degradation, histidine => N-formiminoglutamate => glutamate (module M00045, partly present)]
1) L-Histidine <=> Urocanate. L-Histidine <=> Urocanate + Ammonia (R01168, EC 4.3.1.3). Catalysed by histidine ammonia-lyase: EJC51_20985, hutH (EJC51_30560).
2) Urocanate <=> 4-Imidazolone-5-propanoate. 4-Imidazolone-5-propanoate <=> Urocanate + H2O (R02914, EC 4.2.1.49). Catalysed by urocanate hydratase: EJC51_20945.
3) 4-Imidazolone-5-propanoate <=> N-Formimino-L-glutamate. 4-Imidazolone-5-propanoate + H2O <=> N-Formimino-L-glutamate (R02288, EC 3.5.2.7). Catalysed by imidazolonepropionase: EJC51_20930.
4) N-Formimino-L-glutamate <=> N-Formyl-L-glutamate. Reaction R02286. No gene is listed for this step.
5) N-Formyl-L-glutamate <=> L-Glutamate. Reaction R00525. No gene is listed for this step.

[Propanoyl-CoA metabolism, propanoyl-CoA => succinyl-CoA (module M00741, partly present)]
1) Propanoyl-CoA <=> (S)-Methylmalonyl-CoA. ATP + Propanoyl-CoA + HCO3- <=> ADP + Orthophosphate + (S)-Methylmalonyl-CoA (R01859, EC 6.4.1.3). Catalysed by propionyl-CoA carboxylase beta subunit: EJC51_04080; acetyl-CoA/propionyl-CoA/long-chain acyl-CoA carboxylase, biotin carboxylase, biotin carboxyl carrier protein: EJC51_30500; propionyl-CoA/long-chain acyl-CoA carboxylase carboxyl transferase subunit: EJC51_30530.
2) (S)-Methylmalonyl-CoA <=> (R)-Methylmalonyl-CoA. (R)-Methylmalonyl-CoA <=> (S)-Methylmalonyl-CoA (R02765, EC 5.1.99.1). Catalysed by methylmalonyl-CoA/ethylmalonyl-CoA epimerase: mce (EJC51_33000).
3) (R)-Methylmalonyl-CoA <=> Succinyl-CoA (R00833, EC 5.4.99.2). Catalysed by methylmalonyl-CoA mutase: EJC51_37055, EJC51_37060; methylmalonyl-CoA mutase, N-terminal domain: EJC51_30205.

[Isoleucine biosynthesis, pyruvate => 2-oxobutanoate (module M00535, partly present)]
1) Pyruvate <=> (R)-2-Methylmalate. Reaction R07399. No gene is listed for this step.
2) (R)-2-Methylmalate <=> 2-Methylmaleate. (R)-2-Methylmalate <=> 2-Methylmaleate + H2O (R03896, EC 4.2.1.35). Catalysed by 3-isopropylmalate/(R)-2-methylmalate dehydratase large subunit: leuC; 3-isopropylmalate/(R)-2-methylmalate dehydratase small subunit: leuD.
3) 2-Methylmaleate <=> D-erythro-3-Methylmalate. 2-Methylmaleate + H2O <=> D-erythro-3-Methylmalate (R03898, EC 4.2.1.35). Catalysed by 3-isopropylmalate/(R)-2-methylmalate dehydratase large subunit: leuC; 3-isopropylmalate/(R)-2-methylmalate dehydratase small subunit: leuD.
4) D-erythro-3-Methylmalate <=> 2-Oxobutanoate. 2-Oxobutanoate + CO2 + NADH + H+ <=> D-erythro-3-Methylmalate + NAD+ (R00994, EC 1.1.1.85). Catalysed by 3-isopropylmalate dehydrogenase: EJC51_33810.

[Guanine ribonucleotide degradation, GMP => Urate (module M00959, partly present)]
1) GMP <=> Guanosine. GMP + H2O <=> Guanosine + Orthophosphate (R01227, EC 3.1.3.5). Catalysed by 5'-nucleotidase: EJC51_23450; 5'-nucleotidase: EJC51_19515.
2) Guanosine <=> Guanine. Guanosine + Orthophosphate <=> Guanine + alpha-D-Ribose 1-phosphate (R02147, EC 2.4.2.1). Catalysed by purine-nucleoside phosphorylase: EJC51_30465; purine-nucleoside/S-methyl-5'-thioadenosine phosphorylase / adenosine deaminase: pgeF.
3) Guanine <=> Xanthine. Reaction R01676. No gene is listed for this step.
4) Xanthine <=> Urate. Reaction R02103 (EJC51_01915, EJC51_01920, EJC51_01925), as in step 1 of module M00546.

[Thiamine salvage pathway, HMP/HET => TMP (module M00899, partly present)]
1) 5-(2-Hydroxyethyl)-4-methylthiazole <=> 4-Methyl-5-(2-phosphooxyethyl)thiazole. Reaction R04448. No gene is listed for this step.
2) New starting compound: 4-Amino-5-hydroxymethyl-2-methylpyrimidine <=> 4-Amino-2-methyl-5-(phosphooxymethyl)pyrimidine. ATP + 4-Amino-5-hydroxymethyl-2-methylpyrimidine <=> ADP + 4-Amino-2-methyl-5-(phosphooxymethyl)pyrimidine (R03471, EC 2.7.1.49). Catalysed by hydroxymethylpyrimidine/phosphomethylpyrimidine kinase: thiD.
3) 4-Amino-2-methyl-5-(phosphooxymethyl)pyrimidine <=> 4-Amino-5-hydroxymethyl-2-methylpyrimidine diphosphate. Reaction R04509 (thiD), as in step 7 of module M00895.
4) 4-Amino-5-hydroxymethyl-2-methylpyrimidine diphosphate + 4-Methyl-5-(2-phosphooxyethyl)thiazole <=> Thiamin monophosphate. 4-Amino-5-hydroxymethyl-2-methylpyrimidine diphosphate + 4-Methyl-5-(2-phosphooxyethyl)thiazole <=> Diphosphate + Thiamin monophosphate (R03223, EC 2.5.1.3). Catalysed by thiamine-phosphate pyrophosphorylase: EJC51_14155.

[Glycogen degradation, glycogen => glucose-6P (module M00855, partly present)]
1) Starch <=> D-Glucose 1-phosphate. Starch + Orthophosphate <=> Amylose + D-Glucose 1-phosphate (R02111, EC 2.4.1.1). Catalysed by glycogen phosphorylase: EJC51_33340; 4-alpha-glucanotransferase: malQ (EJC51_17565).
2) D-Glucose 1-phosphate <=> D-Glucose 6-phosphate (R08639, EC 5.4.2.2). Catalysed by phosphoglucomutase: EJC51_04285.

[Further reactions]
* Acetoacetyl-[acp] <=> (3R)-3-Hydroxybutanoyl-[acyl-carrier protein]. (3R)-3-Hydroxybutanoyl-[acyl-carrier protein] + NADP+ <=> Acetoacetyl-[acp] + NADPH + H+ (R04533, EC 1.1.1.100). Catalysed by 3-oxoacyl-[acyl-carrier protein] reductase: EJC51_00635, EJC51_02035, EJC51_03250, EJC51_05455, EJC51_08850, EJC51_09200, fabG (EJC51_12125), EJC51_12270, EJC51_28200, EJC51_32230, EJC51_34895, EJC51_37490, EJC51_43835, EJC51_44145, EJC51_45785.
* Butyryl-[acp] + Malonyl-[acyl-carrier protein] <=> 3-Oxohexanoyl-[acp]. Butyryl-[acp] + Malonyl-[acyl-carrier protein] <=> 3-Oxohexanoyl-[acp] + CO2 + Acyl-carrier protein (R04952, EC 2.3.1.179). Catalysed by 3-oxoacyl-[acyl-carrier-protein] synthase II: EJC51_15825, EJC51_32635, EJC51_43440.
* 3-Oxohexanoyl-[acp] <=> (3R)-3-Hydroxyhexanoyl-[acyl-carrier protein]. (3R)-3-Hydroxyhexanoyl-[acyl-carrier protein] + NADP+ <=> 3-Oxohexanoyl-[acp] + NADPH + H+ (R04953, EC 1.1.1.100). Catalysed by 3-oxoacyl-[acyl-carrier protein] reductase: EJC51_00635, EJC51_02035, EJC51_03250, EJC51_05455, EJC51_08850, EJC51_09200, fabG, EJC51_12270, EJC51_28200, EJC51_32230, EJC51_34895, EJC51_37490, EJC51_43835, EJC51_44145, EJC51_45785.
* Hexanoyl-[acp] + Malonyl-[acyl-carrier protein] <=> 3-Oxooctanoyl-[acp]. Hexanoyl-[acp] + Malonyl-[acyl-carrier protein] <=> 3-Oxooctanoyl-[acp] + CO2 + Acyl-carrier protein (R04957, EC 2.3.1.179). Catalysed by 3-oxoacyl-[acyl-carrier-protein] synthase II: EJC51_15825, EJC51_32635, EJC51_43440.
* 3-Oxooctanoyl-[acp] <=> (3R)-3-Hydroxyoctanoyl-[acyl-carrier protein]. (3R)-3-Hydroxyoctanoyl-[acyl-carrier protein] + NADP+ <=> 3-Oxooctanoyl-[acp] + NADPH + H+ (R04536, EC 1.1.1.100). Catalysed by 3-oxoacyl-[acyl-carrier protein] reductase: EJC51_00635, EJC51_02035, EJC51_03250, EJC51_05455, EJC51_08850, EJC51_09200, fabG, EJC51_12270, EJC51_28200, EJC51_32230, EJC51_34895, EJC51_37490, EJC51_43835, EJC51_44145, EJC51_45785.
* Octanoyl-[acp] + Malonyl-[acyl-carrier protein] <=> 3-Oxodecanoyl-[acp]. Octanoyl-[acp] + Malonyl-[acyl-carrier protein] <=> 3-Oxodecanoyl-[acp] + CO2 + Acyl-carrier protein (R04960, EC 2.3.1.179). Catalysed by 3-oxoacyl-[acyl-carrier-protein] synthase II: EJC51_15825, EJC51_32635, EJC51_43440.
* 3-Oxodecanoyl-[acp] <=> (3R)-3-Hydroxydecanoyl-[acyl-carrier protein]. (3R)-3-Hydroxydecanoyl-[acyl-carrier protein] + NADP+ <=> 3-Oxodecanoyl-[acp] + NADPH (R04534, EC 1.1.1.100). Catalysed by 3-oxoacyl-[acyl-carrier protein] reductase: EJC51_00635, EJC51_02035, EJC51_03250, EJC51_05455, EJC51_08850, EJC51_09200, fabG, EJC51_12270, EJC51_28200, EJC51_32230, EJC51_34895, EJC51_37490, EJC51_43835, EJC51_44145, EJC51_45785.
* Decanoyl-[acp] + Malonyl-[acyl-carrier protein] <=> 3-Oxododecanoyl-[acp]. Decanoyl-[acp] + Malonyl-[acyl-carrier protein] <=> 3-Oxododecanoyl-[acp] + CO2 + Acyl-carrier protein (R04963, EC 2.3.1.179). Catalysed by 3-oxoacyl-[acyl-carrier-protein] synthase II: EJC51_15825, EJC51_32635, EJC51_43440.
* 3-Oxododecanoyl-[acp] <=> (3R)-3-Hydroxydodecanoyl-[acyl-carrier protein]. (3R)-3-Hydroxydodecanoyl-[acyl-carrier protein] + NADP+ <=> 3-Oxododecanoyl-[acp] + NADPH + H+ (R04964, EC 1.1.1.100). Catalysed by 3-oxoacyl-[acyl-carrier protein] reductase: EJC51_00635, EJC51_02035, EJC51_03250, EJC51_05455, EJC51_08850, EJC51_09200, fabG, EJC51_12270, EJC51_28200, EJC51_32230, EJC51_34895, EJC51_37490, EJC51_43835, EJC51_44145, EJC51_45785.
* Dodecanoyl-[acyl-carrier protein] + Malonyl-[acyl-carrier protein] <=> 3-Oxotetradecanoyl-[acp]. Dodecanoyl-[acyl-carrier protein] + Malonyl-[acyl-carrier protein] <=> 3-Oxotetradecanoyl-[acp] + CO2 + Acyl-carrier protein (R04726, EC 2.3.1.179). Catalysed by 3-oxoacyl-[acyl-carrier-protein] synthase II: EJC51_15825, EJC51_32635, EJC51_43440.
* 3-Oxotetradecanoyl-[acp] <=> (3R)-3-Hydroxytetradecanoyl-[acyl-carrier protein]. (3R)-3-Hydroxytetradecanoyl-[acyl-carrier protein] + NADP+ <=> 3-Oxotetradecanoyl-[acp] + NADPH + H+ (R04566, EC 1.1.1.100). Catalysed by 3-oxoacyl-[acyl-carrier protein] reductase: EJC51_00635, EJC51_02035, EJC51_03250, EJC51_05455, EJC51_08850, EJC51_09200, fabG, EJC51_12270, EJC51_28200, EJC51_32230, EJC51_34895, EJC51_37490, EJC51_43835, EJC51_44145, EJC51_45785.
* Tetradecanoyl-[acp] + Malonyl-[acyl-carrier protein] <=> 3-Oxohexadecanoyl-[acp]. Tetradecanoyl-[acp] + Malonyl-[acyl-carrier protein] <=> 3-Oxohexadecanoyl-[acp] + CO2 + Acyl-carrier protein (R04968, EC 2.3.1.179). Catalysed by 3-oxoacyl-[acyl-carrier-protein] synthase II: EJC51_15825, EJC51_32635, EJC51_43440.
* 3-Oxohexadecanoyl-[acp] <=> (3R)-3-Hydroxypalmitoyl-[acyl-carrier protein]. (3R)-3-Hydroxypalmitoyl-[acyl-carrier protein] + NADP+ <=> 3-Oxohexadecanoyl-[acp] + NADPH + H+ (R04543, EC 1.1.1.100). Catalysed by 3-oxoacyl-[acyl-carrier protein] reductase: EJC51_00635, EJC51_02035, EJC51_03250, EJC51_05455, EJC51_08850, EJC51_09200, fabG, EJC51_12270, EJC51_28200, EJC51_32230, EJC51_34895, EJC51_37490, EJC51_43835, EJC51_44145, EJC51_45785.
* (25R)-3alpha,7alpha,12alpha-Trihydroxy-5beta-cholestan-26-oyl-CoA <=> (25S)-3alpha,7alpha,12alpha-Trihydroxy-5beta-cholestan-26-oyl-CoA (R08734, EC 5.1.99.4). Catalysed by alpha-methylacyl-CoA racemase: EJC51_39310.
* (25R)-3alpha,7alpha-Dihydroxy-5beta-cholestanoyl-CoA <=> (25S)-3alpha,7alpha-Dihydroxy-5beta-cholestanoyl-CoA (R08739, EC 5.1.99.4). Catalysed by alpha-methylacyl-CoA racemase: EJC51_39310.
* 3-Oxopropanoate <=> 3-Hydroxypropanoate. 3-Hydroxypropanoate + NADP+ <=> 3-Oxopropanoate + NADPH + H+ (R09289, EC 1.1.1.-). Catalysed by 3-hydroxy acid dehydrogenase / malonic semialdehyde reductase: EJC51_29475.
* 3-Hydroxypropionyl-CoA <=> Propenoyl-CoA. 3-Hydroxypropionyl-CoA <=> Propenoyl-CoA + H2O (R03045, EC 4.2.1.17). Catalysed by enoyl-CoA hydratase: EJC51_33420; 3-hydroxyacyl-CoA dehydrogenase / enoyl-CoA hydratase / 3-hydroxybutyryl-CoA epimerase: EJC51_39325.
* Malonyl-CoA <=> 3,5,7,9,11,13,15-Heptaoxo-hexadecanoyl-[acp]. 8 Malonyl-CoA + Acyl-carrier protein <=> 3,5,7,9,11,13,15-Heptaoxo-hexadecanoyl-[acp] + 8 CO2 + 8 CoA (R09258, EC 2.3.1.-). Catalysed by minimal PKS ketosynthase (KS/KS alpha): EJC51_31355; minimal PKS chain-length factor (CLF/KS beta): EJC51_31360.
* 3,5,7,9,11,13,15-Heptaoxo-hexadecanoyl-[acp] <=> 7,9,12-Octaketide intermediate 1 (R09259). Catalysed by minimal PKS ketosynthase (KS/KS alpha): EJC51_31355; minimal PKS chain-length factor (CLF/KS beta): EJC51_31360.
* 7,9,12-Octaketide intermediate 2 <=> 7,9,12-Octaketide intermediate 3. 7,9,12-Octaketide intermediate 2 <=> 7,9,12-Octaketide intermediate 3 + 2 H2O (R09265, EC 4.2.1.-). Catalysed by aromatase: EJC51_31375.
* Malonamoyl-[acyl-carrier protein] + Malonyl-CoA <=> 18-Carbamoyl-3,5,7,9,11,13,15,17-octaoxooctadecanoyl-[acp]. Malonamoyl-[acyl-carrier protein] + 8 Malonyl-CoA <=> 18-Carbamoyl-3,5,7,9,11,13,15,17-octaoxooctadecanoyl-[acp] + 8 CO2 + 8 CoA (R11516, EC 2.3.1.260). Catalysed by minimal PKS ketosynthase (KS/KS alpha): EJC51_31355; minimal PKS chain-length factor (CLF/KS beta): EJC51_31360.
* Malonyl-CoA <=> 3,5,7,9,11,13,15,17,19-Nonaoxo-eicosanoyl-[acp]. 10 Malonyl-CoA + Acyl-carrier protein <=> 3,5,7,9,11,13,15,17,19-Nonaoxo-eicosanoyl-[acp] + 10 CO2 + 10 CoA (R06643, EC 2.3.1.235, 2.3.1.-). Catalysed by minimal PKS ketosynthase (KS/KS alpha): EJC51_31355; minimal PKS chain-length factor (CLF/KS beta): EJC51_31360.
* Long-chain trans-2-enoyl-[acyl-carrier protein] => Long-chain acyl-[acyl-carrier protein]. Long-chain acyl-[acyl-carrier protein] + NAD+ <=> Long-chain trans-2-enoyl-[acyl-carrier protein] + NADH + H+ (R13261, EC 1.3.1.118). Catalysed by meromycolic acid enoyl-[acyl-carrier protein] reductase: fabI (EJC51_12120), fabI (EJC51_43830).
* Very-long-chain trans-2-enoyl-[acyl-carrier protein] => Very-long-chain acyl-[acyl-carrier protein]. Very-long-chain acyl-[acyl-carrier protein] + NAD+ <=> Very-long-chain trans-2-enoyl-[acyl-carrier protein] + NADH + H+ (R13265, EC 1.3.1.118). Catalysed by meromycolic acid enoyl-[acyl-carrier protein] reductase: fabI.
* Ultra-long-chain mono-unsaturated trans-2-enoyl-[acyl-carrier protein] <=> Ultra-long-chain mono-unsaturated acyl-[acyl-carrier protein]. Ultra-long-chain mono-unsaturated acyl-[acyl-carrier protein] + NAD+ <=> Ultra-long-chain mono-unsaturated trans-2-enoyl-[acyl-carrier protein] + NADH + H+ (R13269, EC 1.3.1.118). Catalysed by meromycolic acid enoyl-[acyl-carrier protein] reductase: fabI.
* Ultra-long-chain di-unsaturated trans-2-enoyl-[acyl-carrier protein] <=> Ultra-long-chain di-unsaturated acyl-[acyl-carrier protein]. Ultra-long-chain di-unsaturated acyl-[acyl-carrier protein] + NAD+ <=> Ultra-long-chain di-unsaturated trans-2-enoyl-[acyl-carrier protein] + NADH + H+ (R13273, EC 1.3.1.118). Catalysed by meromycolic acid enoyl-[acyl-carrier protein] reductase: fabI.
* 2-Hydroxymuconate semialdehyde <=> 2-Hydroxymuconate. 2-Hydroxymuconate semialdehyde + NAD+ + H2O <=> 2-Hydroxymuconate + NADH + H+ (R02762, EC 1.2.1.85). Catalysed by aminomuconate-semialdehyde/2-hydroxymuconate-6-semialdehyde dehydrogenase: EJC51_43200.
* 2-Hydroxymuconate <=> gamma-Oxalocrotonate (R03966, EC 5.3.2.6). Catalysed by 4-oxalocrotonate tautomerase: EJC51_25690, EJC51_37285, EJC51_44150.
* 2-Hydroxy-5-methyl-cis,cis-muconic semialdehyde <=> 2-Hydroxy-5-methyl-cis,cis-muconate. 2-Hydroxy-5-methyl-cis,cis-muconic semialdehyde + NAD+ + H2O <=> 2-Hydroxy-5-methyl-cis,cis-muconate + NADH + H+ (R05353, EC 1.2.1.85). Catalysed by aminomuconate-semialdehyde/2-hydroxymuconate-6-semialdehyde dehydrogenase: EJC51_43200.
* 2-Hydroxy-5-methyl-cis,cis-muconate <=> 2-Oxo-5-methyl-cis-muconate (R05389, EC 5.3.2.6). Catalysed by 4-oxalocrotonate tautomerase: EJC51_25690, EJC51_37285, EJC51_44150.
* 3-Oxo-OPC8-CoA <=> OPC6-CoA. OPC6-CoA + Acetyl-CoA <=> CoA + 3-Oxo-OPC8-CoA (R07891, EC 2.3.1.16). Catalysed by acetyl-CoA acyltransferase: EJC51_13645, EJC51_15525, EJC51_09095, EJC51_35950.
* 3-Oxo-OPC6-CoA <=> OPC4-CoA. OPC4-CoA + Acetyl-CoA <=> CoA + 3-Oxo-OPC6-CoA (R07895, EC 2.3.1.16). Catalysed by acetyl-CoA acyltransferase: EJC51_13645, EJC51_15525, EJC51_09095, EJC51_35950.
* 3-Oxo-OPC4-CoA <=> (+)-7-Isojasmonic acid CoA. (+)-7-Isojasmonic acid CoA + Acetyl-CoA <=> CoA + 3-Oxo-OPC4-CoA (R07899, EC 2.3.1.16). Catalysed by acetyl-CoA acyltransferase: EJC51_13645, EJC51_15525, EJC51_09095, EJC51_35950.
* (2S)-Ethylmalonyl-CoA <=> (2R)-Ethylmalonyl-CoA (R09979, EC 5.1.99.1). Catalysed by methylmalonyl-CoA/ethylmalonyl-CoA epimerase: mce.
* (2R)-Ethylmalonyl-CoA <=> (2S)-Methylsuccinyl-CoA (R09292, EC 5.4.99.63). Catalysed by ethylmalonyl-CoA mutase: EJC51_37840.
* 2-Oxoglutarate <=> L-Glutamate. L-Glutamate + NADP+ + H2O <=> 2-Oxoglutarate + Ammonia + NADPH + H+ (R00248, EC 1.4.1.13, 1.4.1.3). Catalysed by glutamate dehydrogenase (NAD(P)+): EJC51_39575; glutamate synthase (NADPH) large chain: EJC51_13730; glutamate synthase (NADPH) small chain: EJC51_13155, EJC51_13725.
* D-Erythrose 4-phosphate + Glycerone phosphate <=> Sedoheptulose 1,7-bisphosphate. Sedoheptulose 1,7-bisphosphate <=> Glycerone phosphate + D-Erythrose 4-phosphate (R01829, EC 4.1.2.13). Catalysed by fructose-bisphosphate aldolase, class II: EJC51_07330, EJC51_26370; fructose-bisphosphate aldolase, class I: EJC51_04575.
* Geranylgeranyl diphosphate <=> Prephytoene diphosphate. 2 Geranylgeranyl diphosphate <=> Diphosphate + Prephytoene diphosphate (R02065, EC 2.5.1.32). Catalysed by 15-cis-phytoene synthase: EJC51_03860, hpnD (EJC51_39475).
* Prephytoene diphosphate <=> 15-cis-Phytoene. Prephytoene diphosphate <=> Diphosphate + 15-cis-Phytoene (R04218, EC 2.5.1.32). Catalysed by 15-cis-phytoene synthase: EJC51_03860, hpnD.
* trans-Anhydromevalonate 5-phosphate <=> Isopentenyl phosphate. trans-Anhydromevalonate 5-phosphate <=> Isopentenyl phosphate + CO2 (R12895, EC 4.1.1.126). Catalysed by flavin prenyltransferase: EJC51_28145.
* Chorismate <=> 2-Amino-2-deoxyisochorismate. 2-Amino-2-deoxyisochorismate + L-Glutamate <=> Chorismate + L-Glutamine (R08956, EC 2.6.1.86). Catalysed by 2-amino-4-deoxychorismate synthase: EJC51_01045, EJC51_14230.
* (5S,6S)-6-Amino-5-hydroxycyclohexa-1,3-diene-1-carboxylate <=> (1R,6S)-6-Amino-5-oxocyclohex-2-ene-1-carboxylate (R09707, EC 5.3.3.17). Catalysed by trans-2,3-dihydro-3-hydroxyanthranilate isomerase: EJC51_01040, EJC51_43595.
* (1R,6S)-6-Amino-5-oxocyclohex-2-ene-1-carboxylate <=> (1R,5aS,6R)-4a-Hydroxy-1,4,4a,5,5a,6,9,10a-octahydrophenazine-1,6-dicarboxylate. 2 (1R,6S)-6-Amino-5-oxocyclohex-2-ene-1-carboxylate <=> (1R,5aS,6R)-4a-Hydroxy-1,4,4a,5,5a,6,9,10a-octahydrophenazine-1,6-dicarboxylate + H2O (R11568). Catalysed by phenazine biosynthesis protein: EJC51_01055.
* (1R,5aS,6R)-4a-Hydroxy-1,4,4a,5,5a,6,9,10a-octahydrophenazine-1,6-dicarboxylate <=> (1R,6R)-1,4,5,5a,6,9-Hexahydrophenazine-1,6-dicarboxylate. (1R,5aS,6R)-4a-Hydroxy-1,4,4a,5,5a,6,9,10a-octahydrophenazine-1,6-dicarboxylate <=> (1R,6R)-1,4,5,5a,6,9-Hexahydrophenazine-1,6-dicarboxylate + H2O (R11569). Catalysed by phenazine biosynthesis protein: EJC51_01055.
* (1R,10aS)-1,4,10,10a-Tetrahydrophenazine-1-carboxylate <=> (10aS)-10,10a-Dihydrophenazine-1-carboxylate. (1R,10aS)-1,4,10,10a-Tetrahydrophenazine-1-carboxylate + Oxygen <=> (10aS)-10,10a-Dihydrophenazine-1-carboxylate + Hydrogen peroxide (R11491, EC 1.10.3.16). Catalysed by dihydrophenazinedicarboxylate synthase: EJC51_01035.
* Dolichyl phosphate D-mannose + [Protein]-L-serine <=> (Man)1 (Ser/Thr)1. Dolichyl phosphate D-mannose + [Protein]-L-serine <=> Dolichyl phosphate + G13027 (R07620, EC 2.4.1.109). Catalysed by dolichyl-phosphate-mannose-protein mannosyltransferase: EJC51_21480, EJC51_27120.
* CTP + D-Ribitol 5-phosphate <=> CDP-ribitol. CTP + D-Ribitol 5-phosphate <=> Diphosphate + CDP-ribitol (R02921, EC 2.7.7.40). Catalysed by ribitol-5-phosphate 2-dehydrogenase (NADP+) / D-ribitol-5-phosphate cytidylyltransferase: EJC51_17065.
* 1,4-Dihydroxy-2-naphthoyl-CoA <=> 1,4-Dihydroxy-2-naphthoate. 1,4-Dihydroxy-2-naphthoyl-CoA + H2O <=> 1,4-Dihydroxy-2-naphthoate + CoA (R07262, EC 3.1.2.28). Catalysed by 1,4-dihydroxy-2-naphthoyl-CoA hydrolase: EJC51_43515.
* D-Glycerate <=> 2-Phospho-D-glycerate. D-Glycerate + ATP <=> 2-Phospho-D-glycerate + ADP (R08572, EC 2.7.1.165). Catalysed by glycerate 2-kinase: EJC51_37780.
* N6-(L-1,3-Dicarboxypropyl)-L-lysine <=> L-Lysine. N6-(L-1,3-Dicarboxypropyl)-L-lysine + NAD+ + H2O <=> L-Lysine + 2-Oxoglutarate + NADH + H+ (R00715, EC 1.5.1.7). Catalysed by saccharopine dehydrogenase (NAD+, L-lysine forming): EJC51_38675.
* 2-Phosphoglycolate <=> Glycolate. 2-Phosphoglycolate + H2O <=> Glycolate + Orthophosphate (R01334, EC 3.1.3.18). Catalysed by phosphoglycolate phosphatase: EJC51_19545, EJC51_22720.
* Glycolate + Oxygen <=> Glyoxylate + Hydrogen peroxide (R00475, EC 1.1.3.15). Catalysed by glycolate dehydrogenase FAD-linked subunit: EJC51_19930.
* Malonyl-[acp] methyl ester <=> 3-Ketoglutaryl-[acp] methyl ester. Malonyl-[acp] methyl ester + Malonyl-[acyl-carrier protein] <=> 3-Ketoglutaryl-[acp] methyl ester + CO2 + Acyl-carrier protein (R10115, EC 2.3.1.179). Catalysed by 3-oxoacyl-[acyl-carrier-protein] synthase II: EJC51_15825, EJC51_32635, EJC51_43440.
